PHAs Metabolism in an organism or community that the file does not name
Subsystem of GPB:bin_000082 (msysbio/microbetag), a genome-scale metabolic model of an organism or community that the file does not name. It holds 8 reactions.
The model file names no subsystems; reactions are grouped by the subsystem or pathway that their identifiers have in BiGG, VMH, KEGG or MetaCyc, so a group may be only a fragment of its pathway.

reaction | equation | compartment | EC | gene rule | PMID
RECOAH2: 3 hydroxyacyl Coa dehydratase   3R  3 hydroxyhexanoyl CoA | (R)-Hydroxyhexanoyl-CoA ⇌ H2O + Trans-Hex-2-enoyl-CoA | cytosol | - | - | -
RECOAH4: 3 hydroxyacyl Coa dehydratase   3R  3 hydroxydecanoyl CoA | (R)-Hydroxydecanoyl-CoA ⇌ Trans-Dec-2-enoyl-CoA + H2O | cytosol | - | - | -
RECOAH6: 3 hydroxyacyl Coa dehydratase   3R  3 hydroxytetradecanoyl CoA | (R)-3-hydroxytetradecanoyl-coa ⇌ H2O + Trans-Tetradec-2-enoyl-CoA | cytosol | - | - | -
RECOAH7: 3 hydroxyacyl Coa dehydratase   3R  3 hydroxyhexadecanoyl CoA | 3 Hydroxyhexadecanoyl CoA ⇌ H2O + Trans-Hexadec-2-enoyl-CoA | cytosol | - | - | -
RHACOAE100: R hydroxy acyl CoA thioesterase  C100 | (R)-Hydroxydecanoyl-CoA + H2O → 3 hydroxydecanoic acid + Coenzyme A + H+ | cytosol | - | - | -
RHACOAE140: R hydroxy acyl CoA thioesterase  C140 | (R)-3-hydroxytetradecanoyl-coa + H2O → 3 Hydroxytetradecanoic acid + Coenzyme A + H+ | cytosol | - | - | -
RHACOAE160: R hydroxy acyl CoA thioesterase  C160 | 3 Hydroxyhexadecanoyl CoA + H2O → 3 Hydroxyhexadecanoic acid + Coenzyme A + H+ | cytosol | - | - | -
RHACOAE60: R hydroxy acyl CoA thioesterase  C60 | (R)-Hydroxyhexanoyl-CoA + H2O → 3 hydroxyhexanoic acid + Coenzyme A + H+ | cytosol | - | - | -